One subsystem of fuc101 (y1zh2/the-GEM-of-Kosakonia), a genome-scale metabolic model of an organism or community that the file does not name: 4 reactions and 8 genes.
The model file names no subsystems; reactions are grouped by the subsystem or pathway that their identifiers have in BiGG, VMH, KEGG or MetaCyc, so a group may be only a fragment of its pathway.

reaction | equation | compartment | EC | gene rule | PMID
CELLBpts_2 | Cellobiose [extracellular space] + 2 H+ [cytosol] + Phosphoenolpyruvate [cytosol] → Cellobiose 6 phosphate C12H21O14P [cytosol] + Pyruvate [cytosol] | several | - | orf03691 or (orf00037 and orf00038) or (orf02944 and orf04072) | -
GLCADpts | Alpha D-glucose [extracellular space] + Phosphoenolpyruvate [cytosol] → Alpha-D-glucose 6 phosphate [cytosol] + Pyruvate [cytosol] | several | - | orf01131 or orf03192 | -
D-sorbitol transport via PEP:Pyr PTS | Phosphoenolpyruvate [cytosol] + D-Sorbitol [extracellular space] → Pyruvate [cytosol] + D-Sorbitol 6-phosphate [cytosol] | several | - | orf00796 | -
mannose-6-phosphate group transporter via PEP:Pyr PTS | H2O [cytosol] + 甘露糖-6-磷酸(胞外) [extracellular space] + Phosphoenolpyruvate [cytosol] → 3 H+ [cytosol] + 2(alpha-D-Mannosyl-6-phosphate)-D-glycerate [cytosol] + Phosphate [cytosol] + Pyruvate [cytosol] | several | 2.7.1.69 | - | -

Genes: orf03691, orf00037, orf00038, orf02944, orf04072, orf01131, orf03192, orf00796

Subsystem: PEP-dependent transporter